Path2Models BMID000000141829: Glycerolipid metabolism
Organism: Proteus mirabilis (strain HI4320)
14 reactions and 27 genes.
The model assigns no subsystems; reactions are grouped by the KEGG pathway of their KEGG reaction, so a group may be only a fragment of its pathway. Arrows are two-way because the pipeline did not curate directions.

1. ATP:(R)-glycerate 3-phosphotransferase, EC 2.7.1.31
   H(+) + 3-phospho-D-glycerate + ADP ⇌ D-glycerate + ATP  (intracellular)
   Genes: PMI_RS17960 or MetaCyc_GJIW_3697_MONOMER

2. triacylglycerol acylhydrolase, EC 3.1.1.3, 3.1.1.34, 3.1.1.79
   H2O + a triacylglycerol ⇌ H(+) + 1,2-diacyl-sn-glycerol + fatty acid anion  (intracellular)
   Genes: PMI_RS04850 or MetaCyc_GJIW_1012_MONOMER

3. 1,2-diacyl-sn-glycerol acylhydrolase, EC 3.1.1.-, 3.1.1.3, 3.1.1.79
   H2O + 1,2-diacyl-sn-glycerol ⇌ H(+) + a monoacylglycerol + fatty acid anion  (intracellular)
   Genes: PMI_RS04850

4. 1-acylglycerol acylhydrolase, EC 3.1.1.23, 3.1.1.79
   H2O + a monoacylglycerol ⇌ H(+) + fatty acid anion + alditol  (intracellular)

5. ATP:glycerol 3-phosphotransferase, EC 2.7.1.30
   H(+) + sn-glycerol 3-phosphate(2-) + ADP ⇌ ATP + alditol  (intracellular)
   Genes: glpK or MetaCyc_GJIW_3267_MONOMER

6. glycerol:NAD+ 2-oxidoreductase, EC 1.1.1.1, 1.1.1.14, 1.1.1.287, 1.1.1.6, 1.1.99.22
   H(+) + NADH(2-) + glycerone ⇌ NAD(+) + alditol  (intracellular)
   Genes: PMI_RS13635 or PMI_RS17885 or MetaCyc_GJIW_2815_MONOMER or MetaCyc_GJIW_3683_MONOMER

7. glycerol:NADP+ 2-oxidoreductase (glycerone-forming), EC 1.1.1.-, 1.1.1.156
   H(+) + glycerone + NADPH ⇌ NADP(+) + alditol  (intracellular)
   Genes: PMI_RS13635 or PMI_RS17885

8. sn-glycerol-3-phosphate phosphohydrolase, EC 3.1.3.21
   H2O + sn-glycerol 3-phosphate(2-) ⇌ alditol + phosphate  (intracellular)
   Genes: glpK

9. ATP:1,2-diacylglycerol 3-phosphotransferase, EC 2.7.1.107
   H(+) + a 1,2-diacylglycerol-3-phosphate + ADP ⇌ ATP + 1,2-diacyl-sn-glycerol  (intracellular)
   Genes: PMI_RS13555 or MetaCyc_GJIW_2799_MONOMER

10. 1,2-diacyl-sn-glycerol 3-phosphate phosphohydrolase, EC 3.1.3.4, 3.1.3.81
   1,2-diacyl-sn-glycerol + phosphate ⇌ a 1,2-diacylglycerol-3-phosphate + H2O  (intracellular)
   Genes: PMI_RS13555

11. acyl-CoA:1-acyl-sn-glycerol-3-phosphate 2-O-acyltransferase, EC 2.3.1.51
   a 1,2-diacylglycerol-3-phosphate + CoA ⇌ 1-acyl-sn-glycerol 3-phosphate + acyl-CoA  (intracellular)
   Genes: PMI_RS11590 or MetaCyc_GJIW_2390_MONOMER

12. acyl-CoA:sn-glycerol-3-phosphate 1-O-acyltransferase, EC 2.3.1.15
   CoA + 1-acyl-sn-glycerol 3-phosphate ⇌ acyl-CoA + sn-glycerol 3-phosphate(2-)  (intracellular)
   Genes: plsX or plsY or plsB or MetaCyc_GJIW_871_MONOMER or MetaCyc_GJIW_2412_MONOMER or MetaCyc_GJIW_2800_MONOMER

13. acyl-CoA:1,2-diacyl-sn-glycerol O-acyltransferase, EC 2.3.1.20
   CoA + a triacylglycerol ⇌ acyl-CoA + 1,2-diacyl-sn-glycerol  (intracellular)
   Genes: PMI_RS04850

14. ATP:glycerone phosphotransferase, EC 2.7.1.29
   H(+) + ADP + glycerone phosphate ⇌ ATP + glycerone  (intracellular)
   Genes: PMI_RS05940 or PMI_RS05945 or dhaK or dhaL or MetaCyc_GJIW_2451_MONOMER or MetaCyc_GJIW_2453_MONOMER or MetaCyc_GJIW_1239_MONOMER

Genes: PMI_RS17960, MetaCyc_GJIW_3697_MONOMER, PMI_RS04850, MetaCyc_GJIW_1012_MONOMER, PMI_RS11590, MetaCyc_GJIW_2390_MONOMER, plsX, plsY, plsB, MetaCyc_GJIW_871_MONOMER, MetaCyc_GJIW_2412_MONOMER, MetaCyc_GJIW_2800_MONOMER, PMI_RS05940, PMI_RS05945, dhaK, dhaL, MetaCyc_GJIW_2451_MONOMER, MetaCyc_GJIW_2453_MONOMER, MetaCyc_GJIW_1239_MONOMER, glpK, MetaCyc_GJIW_3267_MONOMER, PMI_RS13635, PMI_RS17885, MetaCyc_GJIW_2815_MONOMER, MetaCyc_GJIW_3683_MONOMER, PMI_RS13555, MetaCyc_GJIW_2799_MONOMER